Nostoc-punctiforme (paromita98/RECONSTRUCTION-OF-GENOME-SCALE-METABOLIC-MODEL): dZTP biosynthesis
Organism: Nostoc punctiforme
31 reactions and 2 genes.

reaction | equation | compartment | EC | gene rule | PMID
rxn00076_c0: NAD+ phosphohydrolase | H2O + NAD → 2 H+ + AMP + Nicotinamide ribonucleotide | cytosol | 3.6.1.9, 3.6.1.19 | - | -
rxn00107_c0: ATP:2'-deoxy-5-hydroxymethylcytidine-5'-diphosphate phosphotransferase | ATP + 2'-Deoxy-5-hydroxymethylcytidine-5'-diphosphate ⇌ ADP + 2'-Deoxy-5-hydroxymethylcytidine-5'-triphosphate | cytosol | 2.7.4.6 | - | -
rxn00117_c0: ATP:UDP phosphotransferase | ATP + UDP ⇌ ADP + UTP | cytosol | 2.7.4.6 | - | -
rxn00463_c0: Uridine triphosphate pyrophosphohydrolase | H2O + UTP → PPi + 2 H+ + UMP | cytosol | 3.6.1.9, 3.6.1.19 | - | -
rxn00121_c0: FAD nucleotidohydrolase | H2O + FAD → 2 H+ + AMP + FMN | cytosol | 3.6.1.9, 3.6.1.19 | - | -
rxn00212_c0: UDP-glucose glucophosphohydrolase | H2O + UDP-glucose → 2 H+ + UMP + Glucose-1-phosphate | cytosol | 3.6.1.9, 3.6.1.19 | - | -
rxn00237_c0: ATP:GDP phosphotransferase | ATP + GDP ⇌ ADP + GTP | cytosol | 2.7.4.6 | - | -
rxn00238_c0: ATP:nucleoside-diphosphate phosphotransferase | ATP + NDP ⇌ ADP + NTP | cytosol | 2.7.4.6 | - | -
rxn00301_c0: GTP diphosphohydrolase (diphosphate-forming) | H2O + GTP → PPi + 2 H+ + GMP | cytosol | 3.6.1.9, 3.6.1.19 | - | -
rxn00239_c0: ATP:GMP phosphotransferase | H+ + ATP + GMP ⇌ ADP + GDP | cytosol | 2.7.4.8 | NC_010628_1_4877303_4876758 | -
rxn00359_c0: 3'-phosphoadenylyl-sulfate sulfohydrolase | H2O + 3-phosphoadenylylsulfate → 2 H+ + Adenosine 3-5-bisphosphate + Sulfate | cytosol | 3.6.1.9, 3.6.1.19 | - | -
rxn00409_c0: ATP:CDP phosphotransferase | ATP + CDP ⇌ ADP + CTP | cytosol | 2.7.4.6 | - | -
rxn00515_c0: ATP:IDP phosphotransferase | ATP + IDP ⇌ ADP + ITP | cytosol | 2.7.4.6 | - | -
rxn00514_c0: Inosine 5'-triphosphate pyrophosphohydrolase | H2O + ITP → PPi + 2 H+ + IMP | cytosol | 3.6.1.9, 3.6.1.19 | - | -
rxn00800_c0: N6-(1,2-dicarboxyethyl)AMP AMP-lyase (fumarate-forming) | Adenylosuccinate ⇌ AMP + Fumarate | cytosol | 4.3.2.2 | NC_010628_1_3137014_3135722 | -
rxn03136_c0: 1-(5'-Phosphoribosyl)-5-amino-4-(N-succinocarboxamide)-imidazole AMP-lyase | SAICAR ⇌ H+ + Fumarate + AICAR | cytosol | 4.3.2.2 | NC_010628_1_3137014_3135722 | -
rxn00839_c0: ATP:dADP phosphotransferase | ATP + dADP ⇌ ADP + dATP | cytosol | 2.7.4.6 | - | -
rxn01512_c0: ATP:dTDP phosphotransferase | ATP + dTDP ⇌ ADP + TTP | cytosol | 2.7.4.6 | - | -
rxn01673_c0: ATP:dCDP phosphotransferase | ATP + dCDP ⇌ ADP + dCTP | cytosol | 2.7.4.6 | - | -
rxn01678_c0: ATP:dUDP phosphotransferase | ATP + dUDP ⇌ ADP + dUTP | cytosol | 2.7.4.6 | - | -
rxn01519_c0: dUTP nucleotidohydrolase | H2O + dUTP → PPi + 2 H+ + dUMP | cytosol | 3.6.1.9, 3.6.1.19 | - | -
rxn01962_c0: XTP pyrophosphohydrolase | H2O + XTP → PPi + 2 H+ + XMP | cytosol | 3.6.1.9, 3.6.1.19 | - | -
rxn02154_c0: Deamino-NAD+ nucleotidohydrolase | H2O + Deamido-NAD → 2 H+ + AMP + Nicotinate ribonucleotide | cytosol | 3.6.1.9, 3.6.1.19 | - | -
rxn02176_c0: Dephospho-CoA nucleotidohydrolase | H2O + Dephospho-CoA → 2 H+ + AMP + Phosphopantetheine | cytosol | 3.6.1.9, 3.6.1.19 | - | -
rxn02517_c0: ATP:dIDP phosphotransferase | ATP + dIDP ⇌ ADP + dITP | cytosol | 2.7.4.6 | - | -
rxn02518_c0: 2'-Deoxyinosine-5'-triphosphate pyrophosphohydrolase | H2O + dITP → PPi + 2 H+ + dIMP | cytosol | 3.6.1.9, 3.6.1.19 | - | -
rxn05763_c0: Dinucleotide nucleotidohydrolase | H2O + Dinucleotide → 2 Mononucleotide | cytosol | 3.6.1.9, 3.6.1.19 | - | -
rxn11771_c0: inosine triphosphate pyrophosphatase | H2O + 6-Thioinosine-5'-triphosphate → PPi + H+ + 6-Thioinosine 5'-monophosphate | cytosol | 3.6.1.9, 3.6.1.19 | - | -
rxn01351_c0: 2'-Deoxyguanosine 5'-triphosphate diphosphohydrolase | H2O + dGTP → PPi + 2 H+ + dGMP | cytosol | 3.6.1.9, 3.6.1.19 | - | -
rxn01509_c0: ATP:(d)GMP phosphotransferase | H+ + ATP + dGMP ⇌ ADP + dGDP | cytosol | 2.7.4.8 | NC_010628_1_4877303_4876758 | -
rxn01353_c0: ATP:dGDP phosphotransferase | ATP + dGDP ⇌ ADP + dGTP | cytosol | 2.7.4.6 | - | -